Glyoxylate and dicarboxylate metabolism in Limosilactobacillus reuteri
Subsystem of Lactobacillus reuteri strain KLR1004 (Tjmoutinho/Lactobacillus), a genome-scale metabolic model of Limosilactobacillus reuteri. It holds 3 reactions and 3 genes.
The model file names no subsystems; reactions are grouped by the subsystem or pathway that their identifiers have in BiGG, VMH, KEGG or MetaCyc, so a group may be only a fragment of its pathway.

- ATP + CoA + Oxalate ⇌ PPi + AMP + Oxalyl-CoA in the cytosol. Oxalate:CoA ligase (AMP-forming) (EC 6.2.1.8), encoded by 1598_._295_._peg_._1693.
- NAD + Glycine + Tetrahydrofolate ⇌ NADH + CO2 + NH3 + 5-10-Methylenetetrahydrofolate in the cytosol. glycine synthase (EC 1.4.4.2, 1.8.1.4, 2.1.2.10), encoded by 1598_._295_._peg_._419.
- H+ + Hydroxypyruvate ⇌ CO2 + Glycolaldehyde in the cytosol. hydroxypyruvate carboxy-lyase (glycolaldehyde-forming) (EC 4.1.1.40), encoded by 1598_._295_._peg_._1406.